AGORA2 Enterococcus faecalis B2207: CoA synthesis
Organism: Enterococcus faecalis B2207
9 reactions and 9 genes.

1. acyl-carrier protein synthase, EC 2.7.8.7
   apoprotein + CoA → acyl carrier protein + H+ + adenosine 3,5-bismonophosphate(4-)  (cytosol)
   Genes: S9Q_RS07015
   MetaNetX MNXR81542

2. 2-dehydropantoate 2-reductase, EC 1.1.1.169
   2-Dehydropantoate + H+ + NADPH → NADP+ + (R)-Pantoate  (cytosol)
   Genes: 1157354.3.1467.peg or 1157354.3.1980.peg

3. Pantothenate Kinase, EC 2.7.1.33
   ATP + (R)-Pantothenate → D-4-Phosphopantothenate + ADP + H+  (cytosol)
   Genes: 1157354.3.155_7.peg
   Rhea 16376; KEGG R03018; MetaNetX MNXR103050

4. Phosphopantothenate-Cysteine Ligase, EC 6.3.2.-, 6.3.2.5
   D-4-Phosphopantothenate + ATP + L-cysteine → N-((R)-4-Phosphopantothenoyl)-L-cysteine + AMP + H+ + Diphosphate  (cytosol)
   Genes: S9Q_RS14105
   Rhea 25159; KEGG R04230; MetaNetX MNXR103120

5. Phosphopantothenoylcysteine Decarboxylase, EC 4.1.1.36
   N-((R)-4-Phosphopantothenoyl)-L-cysteine + H+ → CO2 + Pantetheine 4-phosphate  (cytosol)
   Genes: 1157354.3.2144.peg
   Rhea 16796; KEGG R03269; MetaNetX MNXR103098

6. Phosphopantetheine Adenylyltransferase (Ec 2.7.7.3)
   ATP + H+ + Pantetheine 4-phosphate → Dephospho-CoA + Diphosphate  (cytosol)
   Genes: 1157354.3.1986_15.peg
   MetaNetX MNXR4514

7. Dephospho Coenzyme A Kinase, EC 2.7.1.24
   ATP + Dephospho-CoA → ADP + CoA + H+  (cytosol)
   Genes: 1157354.3.779_12.peg
   Rhea 18248; KEGG R00130; MetaNetX MNXR97762

8. ATP:Pantothenate 4-Phosphotransferase, EC 2.7.1.33
   ATP + pantetheine ⇌ ADP + H+ + Pantetheine 4-phosphate  (cytosol)
   Genes: 1157354.3.155_7.peg
   MetaNetX MNXR5843

9. (R)-4-Phosphopantothenate:L-Cysteine Ligase Ec:6.3.2.5
   D-4-Phosphopantothenate + CTP + L-cysteine → N-((R)-4-Phosphopantothenoyl)-L-cysteine + CMP + H+ + Diphosphate  (cytosol)
   Genes: 1157354.3.2143.peg
   MetaNetX MNXR4400

Genes: S9Q_RS07015, 1157354.3.779_12.peg, 1157354.3.1467.peg, 1157354.3.1980.peg, 1157354.3.155_7.peg, 1157354.3.2144.peg, S9Q_RS14105, 1157354.3.1986_15.peg, 1157354.3.2143.peg